One subsystem of 1350_or_mb1_mdr_rdr_dp_mb2_lib_bz_fix (JorgeAEP/JorgeEspejel_MasterThesis), a genome-scale metabolic model of an organism or community that the file does not name: 8 reactions and 11 genes.
The model file names no subsystems; reactions are grouped by the subsystem or pathway that their identifiers have in BiGG, VMH, KEGG or MetaCyc, so a group may be only a fragment of its pathway.

- Formaldehyde + H2O + Nicotinamide adenine dinucleotide -> Formate + 2 H+ + Nicotinamide adenine dinucleotide - reduced in the cytosol. Aldehyde dehydrogenase  formaldehyde  NAD (EC 1.2.1.46), encoded by PHODBB_01245 or PHODBB_01741 or PHODBB_02867.
- 2 H+ [cytosol] + Menaquinol 8 [cytosol] + 0.5 O2 [cytosol] -> H2O [cytosol] + 2 H+ [extracellular space] + Menaquinone 8 [cytosol]. CYTBD2, encoded by PHODBB_02674 and PHODBB_02675 and PHODBB_02676.
- Formyl-CoA(4-) + H2O -> Coenzyme A + Formate + H+ in the cytosol. Formyl coa hydrolase (EC 3.1.2.10), encoded by PHODBB_00616.
- Iron(II) mycobactin T <-> Fe2+ + Mycobactin T in the cytosol. FETRANS, no gene assigned.
- Ethanolamine + Reduced FMN + O2 -> Acetaldehyde + FMN + Nitrite + 6 H+ in the cytosol. Nitronate Monooxygenase, encoded by PHODBB_02875.
- 6 Reduced ferredoxin + 8 H+ + Sulfite -> 6 Oxidized ferredoxin + 3 H2O + Hydrogen sulfide in the cytosol. MNXR84814, no gene assigned.
- Carboxymycobactin T (R=8 carbon, final carbon is carboxyl group) [cytosol] + Iron (Fe3+) [extracellular space] -> Iron(III) chelated carboxymycobactin T (R=8 carbon, final carbon is carboxyl group) [cytosol]. CMCBTFL, encoded by PHODBB_01926 and PHODBB_02156 and PHODBB_02908.
- Iron(III) chelated carboxymycobactin T (R=8 carbon, final carbon is carboxyl group) -> Iron (Fe3+) + Carboxymycobactin T (R=8 carbon, final carbon is carboxyl group) in the cytosol. CMCBTFU, encoded by PHODBB_01926 and PHODBB_02156 and PHODBB_02908.

Subsystem: Redox Metabolism